RECON1_biomass (MarindeMasLab/22123-computational-precision-medicine-course): C4 photosynthetic carbon assimilation cycle, NAD-ME type
Organism: Homo sapiens
2 reactions.
The model file names no subsystems; reactions are grouped by the subsystem or pathway that their identifiers have in BiGG, VMH, KEGG or MetaCyc, so a group may be only a fragment of its pathway.

Boundary reactions, extracellular space, both ways: L-Alanine; L-Aspartate.